One subsystem of Path2Models BMID000000141380, a genome-scale metabolic model of Granulicella tundricola MP5ACTX9: 14 reactions and 14 genes.
The model assigns no subsystems; reactions are grouped by the KEGG pathway of their KEGG reaction, so a group may be only a fragment of its pathway. Arrows are two-way because the pipeline did not curate directions.

reaction | equation | compartment | EC | gene rule | PMID
ATP:L-aspartate 4-phosphotransferase | ATP + L-aspartate(1-) <=> 4-phosphonato-L-aspartic acid(2-) + ADP | intracellular | 2.7.2.4 | AciX9_2988 | -
L-Aspartate-4-semialdehyde:NADP+ oxidoreductase (phosphorylating) | H(+) + 4-phosphonato-L-aspartic acid(2-) + NADPH <=> L-aspartate 4-semialdehyde + NADP(+) + phosphate | intracellular | 1.2.1.11 | AciX9_1177 or AciX9_2987 | -
L-Homoserine:NAD+ oxidoreductase | H(+) + NADH(2-) + L-aspartate 4-semialdehyde <=> L-homoserine zwitterion + NAD(+) | intracellular | 1.1.1.3 | AciX9_2867 | -
L-homoserine:NADP+ oxidoreductase | H(+) + L-aspartate 4-semialdehyde + NADPH <=> L-homoserine zwitterion + NADP(+) | intracellular | 1.1.1.3 | AciX9_2867 | -
2,3,4,5-Tetrahydrodipicolinate:NADP+ oxidoreductase | H(+) + NADPH + (S)-2,3-dihydrodipicolinate <=> (S)-2,3,4,5-tetrahydrodipicolinate(2-) + NADP(+) | intracellular | 1.3.1.26 | AciX9_2989 | -
2,3,4,5-Tetrahydrodipicolinate:NAD+ oxidoreductase | H(+) + NADH(2-) + (S)-2,3-dihydrodipicolinate <=> (S)-2,3,4,5-tetrahydrodipicolinate(2-) + NAD(+) | intracellular | 1.3.1.26 | AciX9_2989 | -
Succinyl-CoA:2,3,4,5-tetrahydropyridine-2,6-dicarboxylate N-succinyltransferase | H2O + (S)-2,3,4,5-tetrahydrodipicolinate(2-) + succinyl-CoA(5-) <=> CoA + L-2-succinylamino-6-oxoheptanedioate(3-) | intracellular | 2.3.1.117 | AciX9_2992 | -
N-Succinyl-L-2,6-diaminoheptanedioate:2-oxoglutarate amino-transferase | L-2-succinylamino-6-oxoheptanedioate(3-) + L-glutamate <=> N-(3-carboxylatopropionyl)-LL-2,6-diaminopimelate(2-) + 2-oxoglutarate | intracellular | 2.6.1.17 | AciX9_1901 | -
L-aspartate-4-semialdehyde hydro-lyase [adding pyruvate and cyclizing; (2S,4S)-4-hydroxy-2,3,4,5-tetrahydrodipicolinate-forming] | pyruvate + L-aspartate 4-semialdehyde <=> H(+) + H2O + (4S)-4-hydroxy-2,3,4,5-tetrahydro-(2S)-dipicolinate | intracellular | 4.3.3.-, 4.3.3.7 | AciX9_2991 or AciX9_4250 | -
UDP-N-acetylmuramoyl-L-alanyl-D-glutamyl-meso-2,6-diaminoheptanedioate:D-alanyl-D-alanine ligase(ADP-forming) | H(+) + UDP-N-acetylmuramoyl-L-alanyl-D-glutamyl-6-carboxy-L-lysyl-D-alanyl-D-alanine + ADP + phosphate <=> UDP-N-acetylmuramoyl-L-alanyl-D-gamma-glutamyl-meso-2,6-diaminoheptanedioate(4-) + ATP + D-alanyl-D-alanine | intracellular | 6.3.2.10, 6.3.2.15 | AciX9_2717 | -
UDP-N-acetylmuramoyl-L-alanyl-D-glutamate:(L)-meso-2,6-diaminoheptanedioate gamma-ligase (ADP-forming) | H(+) + UDP-N-acetylmuramoyl-L-alanyl-D-gamma-glutamyl-meso-2,6-diaminoheptanedioate(4-) + ADP + phosphate <=> ATP + meso-2,6-diaminopimelic acid dizwitterion + UDP-N-acetylmuramoyl-L-alanyl-D-glutamate(4-) | intracellular | 6.3.2.13 | AciX9_2718 | -
LL-2,6-Diaminoheptanedioate 2-epimerase | (2S,6S)-2,6-diaminopimelic acid dizwitterion <=> meso-2,6-diaminopimelic acid dizwitterion | intracellular | 5.1.1.7 | AciX9_2818 | -
meso-2,6-diaminoheptanedioate carboxy-lyase (L-lysine-forming) | H(+) + meso-2,6-diaminopimelic acid dizwitterion <=> CO(2) + L-lysinium(1+) | intracellular | 4.1.1.20 | AciX9_1910 | -
2-Hydroxybutane-1,2,4-tricarboxylate hydro-lyase | H2O + but-1-ene-1,2,4-tricarboxylate <=> (2R)-homocitrate | intracellular | 4.2.1.114, 4.2.1.36, 4.2.1.79 | AciX9_3460 | -

Genes: AciX9_2988, AciX9_1177, AciX9_2987, AciX9_2867, AciX9_2717, AciX9_2991, AciX9_4250, AciX9_2989, AciX9_2992, AciX9_1901, AciX9_2818, AciX9_1910, AciX9_2718, AciX9_3460

Subsystem: Lysine biosynthesis